Valine, leucine and isoleucine biosynthesis in Eubacterium ventriosum
Subsystem of 39496.0 (lanl/friendlyNets), a genome-scale metabolic model of Eubacterium ventriosum. It holds 11 reactions and 8 genes.
The model file names no subsystems; reactions are grouped by the subsystem or pathway that their identifiers have in BiGG, VMH, KEGG or MetaCyc, so a group may be only a fragment of its pathway.

1. acetyl-CoA:3-methyl-2-oxobutanoate C-acetyltransferase (thioester-hydrolysing, carboxymethyl-forming) (rxn00902_c0), EC 2.3.3.13, 4.1.3.12
   H2O + Acetyl-CoA + 3-Methyl-2-oxobutanoate → 2-Isopropylmalate + CoA + H+  (cytosol)
   Genes: NQ558_RS05535

2. 2-Isopropylmalate hydro-lyase (rxn02789_c0), EC 4.2.1.33
   2-Isopropylmalate ⇌ H2O + 2-Isopropylmaleate  (cytosol)
   Genes: leuD or (leuD and leuC) or leuC

3. 3-Isopropylmalate hydro-lyase (rxn02811_c0), EC 4.2.1.33
   3-Isopropylmalate ⇌ 2-Isopropylmaleate + H2O  (cytosol)
   Genes: leuD or (leuD and leuC) or leuC

4. (R)-2,3-Dihydroxy-3-methylpentanoate:NADP+ oxidoreductase (isomerizing) (rxn03435_c0), EC 1.1.1.86
   2,3-Dihydroxy-3-methylvalerate + NADP ⇌ (R)-3-Hydroxy-3-methyl-2-oxopentanoate + NADPH + H+  (cytosol)
   Genes: ilvC

5. 3-Isopropylmalate:NAD+ oxidoreductase (rxn03062_c0), EC 1.1.1.85
   NAD + 3-Isopropylmalate ⇌ 2-isopropyl-3-oxosuccinate + NADH + H+  (cytosol)
   Genes: leuB

6. 2-Oxo-4-methyl-3-carboxypentanoate decarboxylation (rxn01208_c0)
   H+ + 2-isopropyl-3-oxosuccinate → CO2 + 4MOP  (cytosol)

7. (R)-2,3-Dihydroxy-3-methylpentanoate hydro-lyase (rxn03437_c0), EC 4.2.1.9
   2,3-Dihydroxy-3-methylvalerate → H2O + 3MOP  (cytosol)
   Genes: ilvD

8. (2R,3S)-3-methylmalate:NAD+ oxidoreductase (rxn00735_c0), EC 1.1.1.85
   NADH + CO2 + 2-Oxobutyrate ⇌ D-erythro-3-Methylmalate + NAD  (cytosol)
   Genes: leuB

9. (R)-2,3-Dihydroxy-3-methylbutanoate:NADP+ oxidoreductase (isomerizing) (rxn03068_c0), EC 1.1.1.86
   NADP + 2,3-Dihydroxy-isovalerate ⇌ 2-Oxo-3-hydroxyisovalerate + NADPH + H+  (cytosol)
   Genes: ilvC

10. pyruvate:2-oxobutanoate acetaldehydetransferase (decarboxylating) (rxn08043_c0), EC 2.2.1.6
   Pyruvate + H+ + 2-Oxobutyrate → 2-Aceto-2-hydroxybutanoate + CO2  (cytosol)
   Genes: ilvN or WP_040446031.1

11. (S)-2-Aceto-2-hydroxybutanoate:NADP+ oxidoreductase (isomerizing) (rxn03436_c0), EC 1.1.1.86, 5.4.99.3
   2-Aceto-2-hydroxybutanoate → (R)-3-Hydroxy-3-methyl-2-oxopentanoate  (cytosol)